AGORA 1.03 Bacillus thuringiensis serovar thuringiensis str. T01001: Nucleotide interconversion
Organism: Bacillus thuringiensis serovar thuringiensis str. T01001
74 reactions and 50 genes.

reaction | equation | compartment | EC | gene rule | PMID
23PDE2: 2,3-Cyclic UMP 3-nucleotidohydrolase | 2,3-cyclic UMP(1-) + H2O -> 3-UMP(2-) + H+ | cytosol | - | g.2101.peg.4312 or g.2101.peg.5101 or g.2101.peg.3282 or g.2101.peg.4695 | -
23PDE4: 2,3-Cyclic CMP 3-nucleotidohydrolase | 2,3-Cyclic CMP + H2O -> 3-cmp + H+ | cytosol | - | g.2101.peg.4695 or g.2101.peg.3282 or g.2101.peg.4312 or g.2101.peg.5101 | -
23PDE7: 2,3-Cyclic AMP 3-nucleotidohydrolase | 2,3-Cyclic AMP + H2O -> 3-AMP(2-) + H+ | cytosol | - | g.2101.peg.4695 or g.2101.peg.3282 or g.2101.peg.5101 or g.2101.peg.4312 | -
23PDE9: 2,3-Cyclic GMP 3-nucleotidohydrolase | 2,3-Cyclic GMP + H2O -> 3-GMP + H+ | cytosol | - | g.2101.peg.5101 or g.2101.peg.4312 or g.2101.peg.4695 or g.2101.peg.3282 | -
ADK1: Adenylate Kinase | AMP + ATP <-> 2 ADP | cytosol | 2.7.4.3 | 527025.3.peg.2609 | -
ADK3: Adentylate Kinase (GTP) | AMP + GTP <-> ADP + GDP | cytosol | 2.7.4.10, 2.7.4.4 | 527025.3.peg.2609 | -
ADNCYC: Adenylate Cyclase | ATP -> 3,5-cyclic AMP(1-) + Diphosphate | cytosol | 4.6.1.1 | g.2101.peg.2783 or g.2101.peg.2783 | -
ADPRDP: ADPribose Diphosphatase | ADPribose + H2O -> AMP + 2 H+ + alpha-D-Ribose 5-phosphate | cytosol | 3.6.1.13 | g.2101.peg.5292 | -
ADSELK: Adenylyl-Selenate Kinase | Adenylylselenate + ATP -> 3-Phosphoadenylylselenate + ADP + H+ | cytosol | 2.7.1.25 | 527025.3.peg.3090 | -
ADSK: Adenylyl-Sulfate Kinase | 5-adenylyl sulfate(2-) + ATP -> ADP + H+ + Phosphoadenosine phosphosulfate | cytosol | 2.7.1.25 | 527025.3.peg.3090 | -
BPNT: 3, 5-Bisphosphate Nucleotidase | H2O + adenosine 3,5-bismonophosphate(4-) -> AMP + phosphate | cytosol | 3.1.3.7, 3.1.3.97 | unknown gene | -
CYTDK1: ATPcytidine 5-Phosphotransferase | ATP + Cytidine -> ADP + CMP + H+ | cytosol | 2.7.1.213, 2.7.1.48 | g.2101.peg.5508 or (g.2101.peg.4370 or g.2101.peg.4765) | -
CYTDK2: cytidine kinase (GTP) | Cytidine + GTP -> CMP + GDP + H+ | cytosol | 2.7.1.213, 2.7.1.48 | g.2101.peg.5508 or (g.2101.peg.4370 or g.2101.peg.4765) | -
CYTK1: Cytidylate Kinase (CMP) | ATP + CMP <-> ADP + CDP | cytosol | 2.7.4.14, 2.7.4.25 | g.2101.peg.2336 | -
ADK5: adenylate kinase (CTP) | AMP + CTP <-> ADP + CDP | cytosol | - | 527025.3.peg.2609 | -
NDPK3: Nucleoside-Diphosphate Kinase (ATP:CDP) | ATP + CDP <-> ADP + CTP | cytosol | 2.7.4.6 | g.2101.peg.2521 | -
RNTR3: ribonucleoside-triphosphate reductase (CTP) | CTP + Reduced thioredoxin -> dCTP + H2O + Oxidized thioredoxin | cytosol | 1.17.4.2 | g.2101.peg.4912 | -
ADK8: adenylate kinase (dCTP) | AMP + dCTP <-> ADP + dCDP | cytosol | - | 527025.3.peg.2609 | -
CYTK2: Cytidylate Kinase (dCMP) | ATP + dCMP <-> ADP + dCDP | cytosol | 2.7.4.13, 2.7.4.14, 2.7.4.25 | g.2101.peg.2336 | -
NDPK7: Nucleoside-Diphosphate Kinase (ATP:dCDP) | ATP + dCDP <-> ADP + dCTP | cytosol | 2.7.4.6 | g.2101.peg.2521 | -
RNDR3: Ribonucleoside-Diphosphate Reductase (CDP) | CDP + Reduced thioredoxin -> dCDP + H2O + Oxidized thioredoxin | cytosol | 1.17.4.1 | g.2101.peg.2388 and g.2101.peg.2373 and g.2101.peg.2167 | -
DURIK1: Deoxyuridine Kinase (ATP:Deoxyuridine) | ATP + Deoxyuridine -> ADP + dUMP + H+ | cytosol | 2.7.1.145, 2.7.1.21 | g.2101.peg.4486 | -
TMDS: Thymidylate Synthase | dUMP + 5,10-Methylenetetrahydrofolate -> 7,8-Dihydrofolate + dTMP | cytosol | 2.1.1.45 | g.2101.peg.3805 | -
DTMPK: DTMP Kinase | ATP + dTMP -> ADP + dTDP | cytosol | 2.7.4.12, 2.7.4.13, 2.7.4.9 | g.2101.peg.238 | -
ADK10: adenylate kinase (dTTP) | AMP + dTTP <-> ADP + dTDP | cytosol | - | 527025.3.peg.2609 | -
NDPK4: Nucleoside-Diphosphate Kinase (ATP:dTDP) | ATP + dTDP <-> ADP + dTTP | cytosol | 2.7.4.6 | g.2101.peg.2521 | -
URIDK3: ATP:dUMP Phosphotransferase | ATP + dUMP <-> ADP + dUDP | cytosol | - | g.2101.peg.4920 | -
ADK11: adenylate kinase (dUTP) | AMP + dUTP <-> ADP + dUDP | cytosol | - | 527025.3.peg.2609 | -
NDPK6: Nucleoside-Diphosphate Kinase (ATP:dUDP) | ATP + dUDP <-> ADP + dUTP | cytosol | 2.7.4.6 | g.2101.peg.2521 | -
DURIPP: Deoxyuridine Phosphorylase | Deoxyuridine + phosphate <-> 2-Deoxy-D-ribose 1-phosphate + uracil | cytosol | 2.4.2.1, 2.4.2.2, 2.4.2.3 | (g.2101.peg.5912 or g.2101.peg.1709 or g.2101.peg.2316) or (g.2101.peg.5705 or g.2101.peg.2859) | -
INSH: Inosine hydrolase | H2O + Inosine -> Hypoxanthine + D-ribose | cytosol | 3.2.2.1, 3.2.2.2, 3.2.2.8 | g.2101.peg.1117 or g.2101.peg.4291 or g.2101.peg.3213 or g.2101.peg.3970 or g.2101.peg.3797 | -
NDPK1: Nucleoside-Diphosphate Kinase (ATP:GDP) | ATP + GDP <-> ADP + GTP | cytosol | 2.7.4.6 | g.2101.peg.2521 | -
NDPK2: Nucleoside-Diphosphate Kinase (ATP:UDP) | ATP + UDP <-> ADP + UTP | cytosol | 2.7.4.6 | 527025.3.peg.3165 | -
CTPS1: CTP Synthase (NH3) | ATP + Ammonium + UTP -> ADP + CTP + 2 H+ + phosphate | cytosol | 6.3.4.2 | g.2101.peg.5641 or g.2101.peg.5117 | -
CYTDK4: UTPcytidine 5-phosphotransferase | Cytidine + UTP -> CMP + H+ + UDP | cytosol | - | g.2101.peg.5508 or (g.2101.peg.4765 or g.2101.peg.4370) | -
RNTR4: ribonucleoside-triphosphate reductase (UTP) | Reduced thioredoxin + UTP -> dUTP + H2O + Oxidized thioredoxin | cytosol | 1.17.4.2 | g.2101.peg.4912 | -
UTPATPT: Uridine triphosphate:AMP phosphotransferase | AMP + UTP <-> ADP + UDP | cytosol | - | 527025.3.peg.2609 | -
NTD7: 5-Nucleotidase (AMP) | AMP + H2O -> Adenosine + phosphate | cytosol | 3.1.3.5 | g.2101.peg.5958 or g.2101.peg.4893 | -
ADNK1: Adenosine Kinase | Adenosine + ATP -> ADP + AMP + H+ | cytosol | 2.7.1.20, 2.7.1.74 | g.2101.peg.5589 | -
PUNP1: Purine-Nucleoside Phosphorylase (Adenosine) | Adenosine + phosphate <-> Adenine + alpha-D-Ribose 1-phosphate | cytosol | 2.4.2.1 | g.2101.peg.2316 or g.2101.peg.1709 or g.2101.peg.5912 | -
ADD: adenine deaminase | Adenine + H2O + H+ -> Hypoxanthine + Ammonium | cytosol | 3.5.4.2 | g.2101.peg.4028 | -
PUNP7: Purine-Nucleoside Phosphorylase (Xanthosine) | phosphate + xanthosine <-> alpha-D-Ribose 1-phosphate + Xanthine | cytosol | 2.4.2.-, 2.4.2.1 | g.2101.peg.2316 or g.2101.peg.5912 or g.2101.peg.1709 | -
RNDR1: Ribonucleoside-Diphosphate Reductase (ADP) | ADP + Reduced thioredoxin -> dADP + H2O + Oxidized thioredoxin | cytosol | 1.17.4.1 | g.2101.peg.2167 and g.2101.peg.2373 and g.2101.peg.2388 | -
ADK7: adenylate kinase (dATP) | AMP + dATP <-> ADP + dADP | cytosol | - | 527025.3.peg.2609 | -
GK2: guanylate kinase (GMPdATP) | dATP + GMP <-> dADP + GDP | cytosol | 2.7.4.8 | g.2101.peg.4920 | -
NDPK8: Nucleoside-Diphosphate Kinase (ATP:dADP) | ATP + dADP <-> ADP + dATP | cytosol | 2.7.4.6 | g.2101.peg.2521 | -
r0345: ATP:AMP Phosphotransferase Ec:2.7.4.11 | ATP + dAMP(2-) <-> ADP + dADP | cytosol | - | g.2101.peg.1337 | -
RNDR2: Ribonucleoside-Diphosphate Reductase (GDP) | GDP + Reduced thioredoxin -> dGDP + H2O + Oxidized thioredoxin | cytosol | 1.17.4.1 | g.2101.peg.2373 and g.2101.peg.2167 and g.2101.peg.2388 | -
ADK9: adenylate kinase (dGTP) | AMP + dGTP <-> ADP + dGDP | cytosol | - | 527025.3.peg.2609 | -
DGK1: Deoxyguanylate Kinase (dGMP:ATP) | ATP + dGMP <-> ADP + dGDP | cytosol | 2.7.4.12, 2.7.4.13, 2.7.4.8 | g.2101.peg.4920 or g.2101.peg.4920 | -
NDPK5: Nucleoside-Diphosphate Kinase (ATP:dGDP) | ATP + dGDP <-> ADP + dGTP | cytosol | 2.7.4.6 | g.2101.peg.2521 | -
NTPTP1: Nucleoside triphosphate tripolyhydrolase | dGTP + H2O -> Deoxyguanosine + triphosphate(5-) | cytosol | 3.1.5.1 | g.2101.peg.1735 or g.2101.peg.3760 | -
r0456: ATP:Deoxyguanosine 5-Phosphotransferase | ATP + Deoxyguanosine -> ADP + dGMP + H+ | cytosol | - | (g.2101.peg.6131 and g.2101.peg.107) or g.2101.peg.6131 | -
NTD8: 5-Nucleotidase (dGMP) | dGMP + H2O -> Deoxyguanosine + phosphate | cytosol | 3.1.3.5, 3.1.3.89 | g.2101.peg.4893 or g.2101.peg.5958 | -
ADK2: adenylate kinase (Inorganic triphosphate) | AMP + triphosphate(5-) <-> ADP + Diphosphate | cytosol | 2.7.4.3 | g.2101.peg.1337 | -
RNDR4: Ribonucleoside-Diphosphate Reductase (UDP) | Reduced thioredoxin + UDP -> dUDP + H2O + Oxidized thioredoxin | cytosol | 1.17.4.1 | g.2101.peg.2388 and g.2101.peg.2373 and g.2101.peg.2167 | -
RNTR1: ribonucleoside-triphosphate reductase (ATP) | ATP + Reduced thioredoxin -> dATP + H2O + Oxidized thioredoxin | cytosol | 1.17.4.2 | g.2101.peg.4912 | -
RNTR2: ribonucleoside-triphosphate reductase (GTP) | GTP + Reduced thioredoxin -> dGTP + H2O + Oxidized thioredoxin | cytosol | 1.17.4.2 | g.2101.peg.4912 | -
TMDK1: Thymidine Kinase (ATP:Thymidine) | ATP + Thymidine -> ADP + dTMP + H+ | cytosol | 2.7.1.145, 2.7.1.21 | g.2101.peg.4486 | -
UMPK: UMP Kinase | ATP + UMP <-> ADP + UDP | cytosol | 2.7.4.14, 2.7.4.22, 2.7.4.4 | 527025.3.peg.3399 or 527025.3.peg.5495 | -
ADSS: Adenylosuccinate Synthase | L-aspartate(1-) + GTP + IMP -> N6-(1,2-Dicarboxyethyl)-AMP + GDP + 2 H+ + phosphate | cytosol | 6.3.4.4 | 527025.3.peg.857 | -
CYTDK3: ITPcytidine 5-phosphotransferase | Cytidine + ITP(3-) -> CMP + H+ + IDP(3-) | cytosol | - | g.2101.peg.2336 | -
NDPK9: Nucleoside-Diphosphate Kinase (ATP:IDP) | ATP + IDP(3-) <-> ADP + ITP(3-) | cytosol | 2.7.4.6 | g.2101.peg.2521 | -
DADNK: Deoxyadenosine Kinase | ATP + 2-deoxyadenosine -> ADP + dAMP(2-) + H+ | cytosol | 2.7.1.145, 2.7.1.74, 2.7.1.76 | g.2101.peg.6131 and g.2101.peg.107 | -
NTD6: 5-Nucleotidase (dAMP) | dAMP(2-) + H2O -> 2-deoxyadenosine + phosphate | cytosol | 3.1.3.5, 3.1.3.89 | g.2101.peg.5958 or g.2101.peg.4893 | -
GK1: Guanylate Kinase (GMP:ATP) | ATP + GMP <-> ADP + GDP | cytosol | 2.7.4.8 | g.2101.peg.4920 or g.2101.peg.4920 | -
GMPR: GMP Reductase | GMP + 2 H+ + NADPH -> IMP + NADP+ + Ammonium | cytosol | 1.7.1.7 | g.2101.peg.6139 | -
IMPD: IMP Dehydrogenase | H2O + IMP + NAD+ -> H+ + NADH + Xanthosine 5-phosphate | cytosol | 1.1.1.205 | 527025.3.peg.16 | -
GMPS2: GMP Synthase | ATP + L-glutamine + H2O + Xanthosine 5-phosphate -> AMP + L-glutamate(1-) + GMP + 2 H+ + Diphosphate | cytosol | 6.3.5.2 | 527025.3.peg.5188 | -
NTD9: 5-Nucleotidase (GMP) | GMP + H2O -> Guanosine + phosphate | cytosol | 3.1.3.5 | g.2101.peg.5958 or g.2101.peg.4893 | -
GNNUC: Guanosine ribohydrolase | Guanosine + H2O -> Guanine + D-ribose | cytosol | 3.2.2.1, 3.2.2.8 | g.2101.peg.3797 or g.2101.peg.3970 or g.2101.peg.3213 or g.2101.peg.4291 or g.2101.peg.1117 | -
r1384: Guanosine Aminohydrolase | Guanosine + H2O + H+ <-> Ammonium + xanthosine | cytosol | 3.5.4.15 | g.2101.peg.2071 | -
XTSNH: Xanthosine hydrolase | H2O + xanthosine -> D-ribose + Xanthine | cytosol | 3.2.2.1 | g.2101.peg.4291 or g.2101.peg.3213 or g.2101.peg.1117 or g.2101.peg.3797 or g.2101.peg.3970 | -
NTD10: 5-Nucleotidase (XMP) | H2O + Xanthosine 5-phosphate -> phosphate + xanthosine | cytosol | 3.1.3.5 | g.2101.peg.5958 or g.2101.peg.4893 | -